Nitrogen metabolism in Saccharomyces cerevisiae S288C
Subsystem of The Consensus Genome-Scale Metabolic Model of Yeast (hongzhonglu/digital_cell_course), a genome-scale metabolic model of Saccharomyces cerevisiae S288C. It holds 4 reactions and 1 gene.

1. bicarbonate formation (r_1664)
   CO2 + H2O ⇌ bicarbonate + H+  (mitochondrion)

2. bicarbonate formation (r_1665)
   CO2 + H2O ⇌ bicarbonate + H+  (nucleus)

3. bicarbonate formation (r_1667)
   CO2 + H2O ⇌ bicarbonate + H+  (cytoplasm)
   Genes: NCE103

4. bicarbonate formation (r_1668)
   CO2 + H2O ⇌ bicarbonate + H+  (extracellular)